One subsystem of AGORA2 Salmonella enterica subsp enterica serovar Agona str 50 E 08, a genome-scale metabolic model of Salmonella enterica subsp enterica serovar Agona str 50 E 08, version 2.01: 3 reactions and 3 genes.

1. Octopamine hydro-lyase (deaminating)
   p-Hydroxyphenylethanolamine <=> (4-hydroxyphenyl)acetaldehyde + Ammonium  (cytosol)
   Genes: WP_001530644.1 or SA50_RS17840

2. NADH:trimethylamine-N-oxide oxidoreductase, irreversible
   Flavin adenine dinucleotide oxidized + Water + trimethylamine => Flavin adenine dinucleotide reduced + proton + Trimethylamine N-oxide  (cytosol)
   Genes: SA50_RS27035

3. NADH:trimethylamine-N-oxide oxidorductase, irreversible
   2 proton + Nicotinamide adenine dinucleotide - reduced + Trimethylamine N-oxide => Water + Nicotinamide adenine dinucleotide + trimethylamine  (cytosol)
   Genes: SA50_RS27035

Genes: SA50_RS27035, WP_001530644.1, SA50_RS17840

Subsystem: Primary amine metabolism